Organism: Bos taurus
Category: Metabolic

Description:
A triglyceride (TG, triacylglycerol, TAG, or triacylglyceride) is an ester derived from glycerol and three fatty acids. Triglycerides are the main constituents of body fat in humans and other animals, as well as vegetable fat. They are also present in the blood to enable the bidirectional transference of adipose fat and blood glucose from the liver, and are a major component of human skin oils (Wikipedia). De novo biosynthesis of triglycerides is also known as the phosphatidic acid pathway, and it is mainly associated with the liver and adipose tissue. All membrane-localized enzymes are coloured dark green in the image. First, dihydroxyacetone phosphate (or glycerone phosphate) from glycolysis is used by the cytosolic enzyme glycerol-3-phosphate dehydrogenase [NAD(+)] to synthesize sn-glycerol 3-phosphate. Second, the mitochondrial outer membrane enzyme glycerol-3-phosphate acyltransferase esterifies an acyl-group to the sn-1 position of sn-glycerol 3-phosphate to form 1-acyl-sn-glycerol 3-phosphate (lysophosphatidic acid or LPA). The next three steps are localized to the endoplasmic reticulum membrane. The enzyme 1-acyl-sn-glycerol-3-phosphate acyltransferase converts LPA into phosphatidic acid (1,2-diacyl-sn-glycerol 3-phosphate) by esterifying an acyl-group to the sn-2 position of the glycerol backbone. Next, magnesium-dependent phosphatidate phosphatase catalyzes the conversion of phosphatidic acid into diacylglycerol. Last, the enzyme diacylglycerol O-acyltransferase synthesizes triacylglycerol from diacylglycerol and a fatty acyl-CoA.

Proteins:
Glycerol-3-phosphate dehydrogenase [NAD(+)], cytoplasmic (GPD1, Q5EA88); Dihydroxyacetone phosphate acyltransferase (GNPAT, A4IF87); Lipin 1 (LPIN1, E1BPE8); Diacylglycerol O-acyltransferase 1 (DGAT1, Q8MK44); 1-acyl-sn-glycerol-3-phosphate acyltransferase alpha (AGPAT1, Q95JH2)

Metabolites:
Coenzyme A; DG(14:0/18:1(9Z)/0:0); Dihydroxyacetone phosphate; Erucoyl-CoA; Glycerol 3-phosphate; Hydrogen Ion; LPA(14:0/0:0); NAD; NADH; Oleoyl-CoA; PA(14:0/18:1(9Z)); Phosphate; TG(14:0/18:1(9Z)/22:1(13Z)); Tetradecanoyl-CoA; Water

Reactions and transport:
1. NADH + Dihydroxyacetone phosphate + Hydrogen Ion => NAD + Glycerol 3-phosphate; catalysed by Glycerol-3-phosphate dehydrogenase [NAD(+)], cytoplasmic (GPD1)
2. Tetradecanoyl-CoA + Glycerol 3-phosphate => Coenzyme A + LPA(14:0/0:0); catalysed by Dihydroxyacetone phosphate acyltransferase (GNPAT)
3. Transport: LPA(14:0/0:0) [Mitochondrial Outer Membrane] => LPA(14:0/0:0) [Endoplasmic Reticulum Membrane]
4. Oleoyl-CoA + LPA(14:0/0:0) => Coenzyme A + PA(14:0/18:1(9Z)); catalysed by 1-acyl-sn-glycerol-3-phosphate acyltransferase alpha (AGPAT1)
5. Water + PA(14:0/18:1(9Z)) => DG(14:0/18:1(9Z)/0:0) + Phosphate; catalysed by Lipin 1 (LPIN1)
6. DG(14:0/18:1(9Z)/0:0) + Erucoyl-CoA => Coenzyme A + TG(14:0/18:1(9Z)/22:1(13Z)); catalysed by Diacylglycerol O-acyltransferase 1 (DGAT1)

Linked pathways:
Glycolysis via Dihydroxyacetone phosphate

Pathway: De Novo Triacylglycerol Biosynthesis TG(14:0/18:1(9Z)/22:1(13Z)) (SMP0072848, PW073864)